Glutathione metabolism in an organism or community that the file does not name
Subsystem of SRR9222180.asm1 (Gibbons-Lab/2021_microbiome_course_data), a genome-scale metabolic model of an organism or community that the file does not name. It holds 3 reactions and 2 genes.
The model file names no subsystems; reactions are grouped by the subsystem or pathway that their identifiers have in BiGG, VMH, KEGG or MetaCyc, so a group may be only a fragment of its pathway.

1. Glutathione peridoxase (GTHPi), EC 1.11.1.9
   2 Reduced glutathione + Hydrogen peroxide -> Oxidized glutathione + 2 H2O  (cytosol)
   Genes: k141_1_83

2. Glutathione hydralase (periplasmic) (GTHRDH_syn), EC 3.4.19.13
   Reduced glutathione + H2O -> Cys Gly + L-Glutamate  (cytosol)
   Genes: k141_288_60

3. 5-Oxoproline amidohydrolase (ATP-hydrolysing) (ir) (OPAH), EC 3.5.2.9
   5-Oxoproline + ATP + 2 H2O -> ADP + L-Glutamate + H+ + Phosphate  (cytosol)

Genes: k141_1_83, k141_288_60